Methionine Metabolism in an organism or community that the file does not name
Subsystem of E. coli iJR904 (bioasp/meneco-pp), a genome-scale metabolic model of an organism or community that the file does not name. It holds 12 reactions.
The model file names no subsystems; reactions are grouped by the subsystem or pathway that their identifiers have in BiGG, VMH, KEGG or MetaCyc, so a group may be only a fragment of its pathway.

1. Cystathionine b-lyase, EC 4.4.1.8
   cyst-L + H2O -> Pyruvate + hcys-L + Ammonium  (cytosol)

2. Homocysteine S-methyltransferase, EC 2.1.1, 2.1.1.10
   S-Adenosyl-L-methionine + hcys-L -> H+ + met-L + S-Adenosyl-L-homocysteine  (cytosol)

3. S-adenosylhomocysteine nucleosidase, EC 3.2.2.9
   S-Adenosyl-L-homocysteine + H2O -> S-Ribosyl-L-homocysteine + Adenine  (cytosol)

4. S-ribosylhomocysteine cleavage enzyme, EC 4.4.1.21
   S-Ribosyl-L-homocysteine -> 4,5-dihydroxy-2,3-pentanedione + hcys-L  (cytosol)

5. 4,5-dihydroxy-2,3-pentanedione cyclization (spontaneous)
   4,5-dihydroxy-2,3-pentanedione -> H2O + 4-hydroxy-5-methyl-3(2H)-furanone  (cytosol)

6. Homocysteine Methyltransferase, EC 2.1.1.10
   hcys-L + S-Methyl-L-methionine -> H+ + 2 met-L  (cytosol)

7. Methionine adenosyltransferase, EC 2.5.1.6
   ATP C10H12N5O13P3 + H2O + met-L -> Diphosphate + Phosphate + S-Adenosyl-L-methionine  (cytosol)

8. Methionine oxidation (spontaneous)
   Hydrogen peroxide + met-L -> metsox-S-L + H2O  (cytosol)

9. L-methionine-S-oxide reductase, EC 1.8.4.13, 1.8.4.14
   metsox-S-L + Reduced thioredoxin -> H2O + Oxidized thioredoxin + met-L  (cytosol)

10. Methionine synthase, EC 2.1.1.13
   5-Methyltetrahydrofolate + hcys-L -> H+ + 5,6,7,8-Tetrahydrofolate + met-L  (cytosol)

11. Homoserine O-succinyltransferase, EC 2.3.1.46
   hom-L + Succinyl-CoA -> O-Succinyl-L-homoserine + CoA  (cytosol)

12. L-methionine-R-sulfoxide reductase, EC 1.8.4.14
   metsox-R-L + Reduced thioredoxin -> H2O + Oxidized thioredoxin + met-L  (cytosol)